CoA synthesis in Streptococcus agalactiae MRI Z1 022
Subsystem of AGORA2 Streptococcus agalactiae MRI Z1 022, a genome-scale metabolic model of Streptococcus agalactiae MRI Z1 022, version 2.01. It holds 10 reactions and 11 genes.

1. 2 dehydropantoate formaldehyde lyase 3 methyl 2 oxobutanoate forming (2DHPL)
   2-Dehydropantoate ⇌ 3-methyl-2-oxobutanoate + formaldehyde  (cytosol)
   Genes: SAG0140_RS115010

2. acyl-carrier protein synthase (ACPS1), EC 2.7.8.7
   apoprotein + CoA → acyl carrier protein + H+ + adenosine 3,5-bismonophosphate(4-)  (cytosol)
   Genes: SAG0140_RS118070 or (SAG0140_RS118145 or WP_000448266.1)

3. 2-dehydropantoate 2-reductase (DPR), EC 1.1.1.169
   2-Dehydropantoate + H+ + NADPH → NADP+ + (R)-Pantoate  (cytosol)
   Genes: 1154864.3.780.peg

4. Pantothenate Kinase (PNTK), EC 2.7.1.33
   ATP + (R)-Pantothenate → D-4-Phosphopantothenate + ADP + H+  (cytosol)
   Genes: 1154864.3.179_7.peg

5. Phosphopantothenate-Cysteine Ligase (PPNCL3), EC 6.3.2.-, 6.3.2.5
   D-4-Phosphopantothenate + ATP + L-cysteine → N-((R)-4-Phosphopantothenoyl)-L-cysteine + AMP + H+ + Diphosphate  (cytosol)
   Genes: SAG0140_RS120550

6. Phosphopantothenoylcysteine Decarboxylase (PPCDC), EC 4.1.1.36
   N-((R)-4-Phosphopantothenoyl)-L-cysteine + H+ → CO2 + Pantetheine 4-phosphate  (cytosol)
   Genes: 1154864.3.513.peg

7. Phosphopantetheine Adenylyltransferase (Ec 2.7.7.3) (PTPAT)
   ATP + H+ + Pantetheine 4-phosphate → Dephospho-CoA + Diphosphate  (cytosol)
   Genes: 1154864.3.2086_15.peg

8. Dephospho Coenzyme A Kinase (DPCOAK), EC 2.7.1.24
   ATP + Dephospho-CoA → ADP + CoA + H+  (cytosol)
   Genes: 1154864.3.1731_12.peg

9. ATP:Pantothenate 4-Phosphotransferase (r0578), EC 2.7.1.33
   ATP + pantetheine ⇌ ADP + H+ + Pantetheine 4-phosphate  (cytosol)
   Genes: 1154864.3.179_7.peg

10. (R)-4-Phosphopantothenate:L-Cysteine Ligase Ec:6.3.2.5 (r0671)
   D-4-Phosphopantothenate + CTP + L-cysteine → N-((R)-4-Phosphopantothenoyl)-L-cysteine + CMP + H+ + Diphosphate  (cytosol)
   Genes: 1154864.3.514.peg